AGORA2 Staphylococcus saprophyticus subsp saprophyticus ATCC 15305: Alanine and aspartate metabolism
Organism: Staphylococcus saprophyticus subsp saprophyticus ATCC 15305
9 reactions and 10 genes.

1. L-alanine dehydrogenase, EC 1.4.1.1
   L-alanine + H2O + NAD+ -> H+ + NADH + Ammonium + Pyruvate  (cytosol)
   Genes: 342451.11.1056.peg

2. Alanine Racemase, EC 5.1.1.1
   L-alanine <-> D-alanine  (cytosol)
   Genes: 342451.11.809.peg

3. D-alanine--D-alanine ligase (EC 6.3.2.4)
   2 D-alanine + ATP -> ADP + D-Alanyl-D-alanine + H+ + phosphate  (cytosol)

4. N-Acetyl-L-Aspartate Amidohydrolase, EC 3.5.1.15
   N-acetyl-L-aspartate(2-) + H2O -> Acetate + L-aspartate  (cytosol)
   Genes: g.966.peg.2112

5. Argininosuccinate Synthase, EC 6.3.4.5
   L-aspartate + ATP + L-citrulline -> AMP + N(omega)-(L-Arginino)succinate + H+ + Diphosphate  (cytosol)
   Genes: 342451.11.1810_23.peg

6. Argininosuccinate Lyase, EC 4.3.2.1
   N(omega)-(L-Arginino)succinate <-> L-arginine + Fumarate  (cytosol)
   Genes: 342451.11.1811_26.peg or 342451.11.881_25.peg

7. L-aspartase, EC 4.3.1.1
   L-aspartate -> Fumarate + Ammonium  (cytosol)
   Genes: 342451.4.peg.694 or 342451.4.peg.856

8. Aspartate Transaminase, EC 2.6.1.1
   2-Oxoglutarate + L-aspartate <-> L-glutamate + Oxaloacetate  (cytosol)
   Genes: 342451.11.854.peg

9. L-Asparagine Amidohydrolase / Cyanoamino Acid Metabolism / Nitrogen Metabolism Ec:3.5.1.1 Ec:3.5.1.38
   L-asparagine + H2O -> L-aspartate + Ammonium  (cytosol)
   Genes: 342451.11.1270_15.peg